lane122s000607_bin.3.o (franciscozorrilla/soil_auxo): Cofactor and Prosthetic Group Metabolism
Organism: an organism or community that the file does not name
4 reactions and 4 genes.
The model file names no subsystems; reactions are grouped by the subsystem or pathway that their identifiers have in BiGG, VMH, KEGG or MetaCyc, so a group may be only a fragment of its pathway.

1. Dephospho-CoA kinase (DPCOAK_1)
   ATP + Dephospho-CoA => ADP + CoA + H+  (cytosol)

2. 6-hydroxymethyl-dihydropterin pyrophosphokinase (HPPK2_1)
   6-hydroxymethyl dihydropterin + ATP => 6-hydroxymethyl-dihydropterin pyrophosphate + AMP + H+  (cytosol)

3. Riboflavin kinase (RBFK_1)
   ATP + Riboflavin C17H20N4O6 => ADP + FMN C17H19N4O9P + H+  (cytosol)

4. Hydrogen peroxide reductase (thioredoxin) (THIORDXi), EC 1.11.1.15, 1.11.1.16
   Hydrogen peroxide + Reduced thioredoxin => 2 H2O + Oxidized thioredoxin  (cytosol)
   Genes: k141_378342_flag_1_multi_2_0000_len_8509_13 or k141_451118_flag_0_multi_2_9979_len_11460_5 or (k141_122353_flag_1_multi_2_0000_len_1954_1 and k141_378342_flag_1_multi_2_0000_len_8509_13) or (k141_378342_flag_1_multi_2_0000_len_8509_13 and k141_474727_flag_1_multi_2_0000_len_4145_4)